One subsystem of BiGGr 562_15210, a genome-scale metabolic model of Escherichia coli (genome 562.15210): 331 reactions.

Boundary reactions, extracellular space, both ways: hydrogenphosphate; carbon dioxide; iron(3+); hydron; manganese(2+); iron(2+); D-glucopyranose; zinc(2+); magnesium(2+); cob(I)alamin(1-); calcium(2+); nickel(2+); copper(2+); selenate; cobalt(2+); water; molybdate; sulfate; ammonium; potassium(1+); sodium(1+); chloride; dioxygen; tungstate; selenite(2-).
Boundary reactions, extracellular space, leaves the system: L-methionine; L-methionine (S)-S-oxide; N-acetyl-D-glucosamine; cellobiose; (R)-carnitine; hypoxanthine; L-isoleucine zwitterion; choline; (S)-lactate; L-leucine zwitterion; D-gluconate; nitrate; L-ornithinium(1+); L-glutamine; L-proline; glycerol; D-mannopyranose; adenine; gamma-aminobutyric acid; acetate; 2-oxoglutarate(2-); L-alanine; L-argininium(1+); L-aspartate(1-); pyruvate; succinate(2-); thymidine; D-ribofuranose; L-tyrosine; cytidine; 2'-deoxycytidine; fumarate(2-); D-glucitol; L-glutamate(1-); guanine; biotinate; 1,4-butanediammonium; spermidine(3+); thymine; xanthosine; 1-(5-hydroxy-2-oxo-2,3-dihydroimidazol-4-yl)urea; uracil; L-valine zwitterion; 7H-xanthine; 2'-deoxyguanosine; aldehydo-L-arabinose; beta-D-fructofuranose; alpha-D-galactose; D-xylopyranose; 2'-deoxyuridine; formate; glycine; dihydrogen; L-lysinium(1+); L-serine; thiamine(1+); L-tryptophan zwitterion; 2'-deoxyinosine; FMN; glutathione disulfide(2-); trimethylamine N-oxide; acetaldehyde; melibiose; sucrose; alpha,alpha-trehalose; palmitoleate; (R)-lactate; myristoleate; hydrogen sulfide; glutathionate(1-); meso-2,6-diaminopimelic acid dizwitterion; N-acetyl-beta-neuraminate; adenosine 5'-monophosphate(2-); dihydroxyacetone; alpha-L-fucose; D-Methionine; L-tartrate(2-); taurine; Maltopentaose; D-glyceraldehyde; D-glucopyranuronate; NMN(-); carbamimidic acid; beta-D-fructofuranose 6-phosphate(2-); L-rhamnopyranose; tetradecanoate; glycolate; D-glucopyranose 6-phosphate(2-); 2-dehydro-3-deoxy-D-gluconate; S-methyl-L-methionine; galactarate(2-); L-idonate; 3H-indole; trans-3-coumarate; acetoacetate; N-acetyl-D-mannosamine; aldehydo-D-galacturonate; adenosine; inosine; sn-glycerol 3-phosphate(2-); butyrate; lactose; octadecanoate; nicotinate; 2'-deoxyadenosine; D-serine; alpha-D-glucosamine 6-phosphate(1-); cadaverine(2+); oleate; cyanate; D-galactonate; glycine betaine; sulfite; L-ascorbic acid; beta-alanine; agmatinium(2+); myo-inositol hexakisphosphate(12-); hydrogenphosphite; hexanoate; L-lyxopyranose; N-Acetylmuramate; decanoate; aldehydo-D-allose; octanoate; 4-(trimethylammonio)butanoate; L-xylulose; GDP(3-); GTP(4-); trimethylammonium; D-fructofuranuronate; Maltotriose; cobinamide; Aerobactin; Coprogen; methane; cobamamide; propionate; nitric oxide; Flavin adenine dinucleotide oxidized; methanol; Fe(III)dicitrate; Fe(III)hydroxamate; Ferrichrome; Fe-enterobactin; Generic ferrioxamine-Fe-III; 3'-AMP(2-); guanosine 3'-monophosphate(2-); 3'-UMP(2-); D-glycerate; (enterobacterial common antigen)x4 core oligosaccharide lipid A.
Boundary reactions, extracellular space, leaves the system: (R)-malate(2-); mercury(2+); ferroheme b(2-); methanesulfonate; 2',3'-cyclic AMP(1-); 2',3'-cyclic GMP(1-); 2',3'-cyclic UMP(1-); sulfonatoacetate; butane-1-sulfonate; ethanesulfonate; tyraminium; IMP(2-); Fe(III)hydoxamate, unloaded; 2,3-diaminopropionate; cadmium(2+); enterobactin; Ferrichrome minus Fe(III); L-cysteinylglycine zwitterion; N,N'-diacetylchitobiose; guanosine 5'-monophosphate(2-); hydrogen peroxide; uridine 5'-monophosphate(2-); pyridoxaminium(1+); fructosyllysine(1+); Phosphoethanolamine KDO(2)-lipid (A); Hepta-acylated core oligosaccharide lipid A (E. coli); ethanolaminium(1+); hexadecanoate; D-glucarate(2-); D-alanine; D-mannitol; maltose; (R)-pantothenate; L-asparagine; citrate(3-); (S)-malate(2-); nitrite; 2-ammonio-2-deoxy-D-glucopyranose; myo-inositol; L-phenylalanine zwitterion; L-threonine zwitterion; uridine; dodecanoate; D-ribofuranose 5-phosphate(2-); glycerol 2-phosphate(2-); Hepta-acylated KDO(2)-lipid (A); cytidine 5'-monophosphate(2-); Maltohexaose; cytosine; ethanol; glycerophosphatidylethanolamine; phenylacetaldehyde; L-histidine zwitterion; dimethyl sulfoxide; (S)-propane-1,2-diol; 3-phenylpropionate; N-acetyl-alpha-D-glucosamine 1-phosphate(2-); galactitol; 1-phosphonato-alpha-D-glucuronate(3-); O-phosphonato-L-threonine(2-); formaldehyde; pyridoxine; N-acetyl-alpha-D-galactosamine; sulfur dioxide; dimethyl sulfide; N-acetyl-alpha-D-galactosamine 1-phosphate(2-); hydrogen cyanide; O(4)-phosphonatotyrosine(2-); UDP-N-acetyl-alpha-D-glucosamine(2-); UDP-N-acetyl-alpha-D-galactosamine(2-); UDP-alpha-D-glucose(2-); UDP-alpha-D-galactose(2-); UDP-alpha-D-glucuronate(3-); 1,4-alpha-D-glucan; O-phosphonato-L-serine(2-); 5'-xanthylate(2-); 2'-deoxyadenosine 5'-monophosphate(2-); 2'-deoxyinosine 5'-phosphate(2-); isethionate; arsenite(3-); thiocyanate; Ferric 2,3-dihydroxybenzoylserine; Ferroxamine minus Fe(3); choline alfoscerate; sn-glycero-3-phosphoglycerol(1-); 1-(sn-glycero-3-O-phosphonato)-1D-myo-inositol; sn-glycero-3-phosphoserine(1-); 2-phenylethanaminium; 3,4-dihydroxyphenylacetaldehyde; L-cysteine zwitterion; guanosine; orotate; 2-(alpha-D-mannosyl)-D-glycerate; L-methionine (R)-S-oxide; 2'-deoxyguanosine 5'-monophosphate(2-); (4-hydroxyphenyl)acetaldehyde; 3-(3-hydroxyphenyl)propanoate; alpha-D-mannose 6-phosphate(2-); Thiosulfate; dinitrogen oxide; Maltotetraose; D-alanyl-D-alanine zwitterion; dTMP(2-); (R)-lipoic acid; pyridoxal; D-glucopyranose 1-phosphate(2-); L-prolinylglycine zwitterion; beta-D-galactose; dUMP(2-); (R)-propane-1,2-diol; superoxide; alpha-D-galactose 1-phosphate(2-); 2'-deoxycytosine 5'-monophosphate(2-); 2',3'-cyclic CMP(1-); 3'-CMP(2-); 7H-purine-2,6,8-triol; shikimate; Coprogen unloaded (no Fe(III)); silver(1+); D-cysteine zwitterion; O-acetyl-L-serine; copper(1+); aerobactinate(3-); dopaminium(1+); D-tartrate(2-); L-galactonate; L-homoserine; (S)-carnitine; L-alanine-D-glutamate-meso-2,6-diaminoheptanedioate-D-alanine; 5-dehydro-D-gluconate; L-alanine-D-glutamate-meso-2,6-diaminoheptanedioate; psicosyllysine(1+); N-Acetyl-D-glucosamine(anhydrous)N-Acetylmuramic acid; propanal; L-alanyl-D-glutamate(1-); S-methyl-5-thio-D-ribofuranose; L-alanyl-L-glutamate(1-); tetracycline zwitterion; minocycline zwitterion; hydroquinone O-beta-D-glucopyranoside; D-xylonate; (2R,4S)-2-methyltetrahydrofuran-2,3,3,4-tetrol; doxorubicin; 3-sulfopropanediol(1-); caesium(1+); Fusidic acid; methylphosphonate(1-); chloramphenicol; novobiocin; 2-deoxy-D-glucopyranose.
Boundary reactions, extracellular space, leaves the system: 6-sulfo-alpha-D-quinovose(1-); N-(4-aminobenzoyl)-L-glutamate; rifampicin; 1-O-methyl-Beta-D-glucuronate; (-)-quinic acid; 3-hydroxypropionate.

Subsystem: Extracellular exchange